Arginine and proline metabolism in an organism or community that the file does not name
Subsystem of 23973 (SBRG/Pseudomonas_putida_GEMs), a genome-scale metabolic model of an organism or community that the file does not name. It holds 41 reactions and 52 genes.
The model file names no subsystems; reactions are grouped by the subsystem or pathway that their identifiers have in BiGG, VMH, KEGG or MetaCyc, so a group may be only a fragment of its pathway.

1. acetylornithine deacetylase (ACODA), EC 3.5.1.16
   N2-Acetyl-L-ornithine + H2O => Acetate + Ornithine  (cytosol)
   Genes: PP_5186 or PP_1346

2. ornithine carbamoyltransferase irreversible (OCBT), EC 2.1.3.3
   Carbamoyl phosphate + Ornithine => L-Citrulline + H+ + Phosphate  (cytosol)
   Genes: PP_1079 and PP_1000

3. argininosuccinate synthase (ARGSS), EC 6.3.4.5
   L-Aspartate + ATP + L-Citrulline => AMP + N(omega)-(L-Arginino)succinate + H+ + Diphosphate  (cytosol)
   Genes: PP_1088

4. argininosuccinate lyase (ARGSL), EC 4.3.2.1
   N(omega)-(L-Arginino)succinate <=> L-Arginine + Fumarate  (cytosol)
   Genes: PP_0184

5. arginine decarboxylase (ARGDC), EC 4.1.1.19
   L-Arginine + H+ => Agmatine + CO2  (cytosol)
   Genes: PP_0567

6. agmatinase (AGMT), EC 3.5.3.11
   Agmatine + H2O => Putrescine + Urea  (cytosol)
   Genes: PP_2196

7. Putrescine Transaminase (PTRCTA), EC 2.6.1.29
   2-Oxoglutarate + Putrescine => 4-Aminobutanal + L-Glutamate  (cytosol)
   Genes: PP_5182 or PP_2180

8. Aminobutyraldehyde dehydrogenase (ABUTD), EC 1.2.1.19
   4-Aminobutanal + H2O + NAD+ => 4-Aminobutanoate + 2 H+ + NADH  (cytosol)
   Genes: PP_5278 or PP_1481 or PP_2801

9. 4 aminobutyrate transaminase (ABTA), EC 2.6.1.19
   4-Aminobutanoate + 2-Oxoglutarate => L-Glutamate + Succinic semialdehyde  (cytosol)
   Genes: PP_0214 or PP_4108

10. N acetylglutamate synthase (ACGS), EC 2.3.1.1
   Acetyl-CoA + L-Glutamate => N-Acetyl-L-glutamate + CoA + H+  (cytosol)
   Genes: PP_5185

11. acetylglutamate kinase (ACGK), EC 2.7.2.8
   N-Acetyl-L-glutamate + ATP => N-Acetyl-L-glutamyl 5-phosphate + ADP  (cytosol)
   Genes: PP_5289

12. N acetyl g glutamyl phosphate reductase (AGPR), EC 1.2.1.38
   N-Acetyl-L-glutamate 5-semialdehyde + NADP+ + Phosphate <=> N-Acetyl-L-glutamyl 5-phosphate + H+ + NADPH  (cytosol)
   Genes: PP_3633 or PP_0432

13. acetylornithine transaminase (ACOTA), EC 2.6.1.11
   N2-Acetyl-L-ornithine + 2-Oxoglutarate <=> N-Acetyl-L-glutamate 5-semialdehyde + L-Glutamate  (cytosol)
   Genes: PP_4481

14. N acetylornithine deacetylase (NACODA)
   N-Acetyl-L-glutamate 5-semialdehyde + H2O => Acetate + L-Glutamate 5-semialdehyde  (cytosol)
   Genes: PP_5186

15. L glutamate 5 semialdehyde dehydratase spontaneous (G5SADs)
   L-Glutamate 5-semialdehyde => 1-Pyrroline-5-carboxylate + H2O + H+  (cytosol)
   Genes: PP_s0001

16. 1 pyrroline 5 carboxylate dehydrogenase (P5CD), EC 1.5.1.12
   1-Pyrroline-5-carboxylate + 2 H2O + NAD+ => L-Glutamate + H+ + NADH  (cytosol)
   Genes: PP_4947

17. glutamate 5 kinase (GLU5K), EC 2.7.2.11
   ATP + L-Glutamate => ADP + L-Glutamate 5-phosphate  (cytosol)
   Genes: PP_0691

18. glutamate 5 semialdehyde dehydrogenase (G5SD), EC 1.2.1.41
   L-Glutamate 5-phosphate + H+ + NADPH => L-Glutamate 5-semialdehyde + NADP+ + Phosphate  (cytosol)
   Genes: PP_4811

19. Glutamate-5-semialdehyde dehydrogenase (G5DHx), EC 1.2.1.41
   L-Glutamate 5-phosphate + H+ + NADPH <=> L-Glutamate 5-semialdehyde + NADP+ + Phosphate  (cytosol)
   Genes: PP_4811

20. 2 keto 4 methylthiobutyrate transamination (UNK3), EC 2.6.1.5, 2.6.1.57
   2-keto-4-methylthiobutyrate + L-Glutamate => 2-Oxoglutarate + L-Methionine  (cytosol)
   Genes: PP_3590 or PP_1972

21. Succinylornithine transaminase (SOTA), EC 2.6.1.81
   2-Oxoglutarate + N2-Succinyl-L-ornithine => L-Glutamate + N2-Succinyl-L-glutamate 5-semialdehyde  (cytosol)
   Genes: PP_4481

22. Succinylglutamic semialdehyde dehydrogenase (SGSAD), EC 1.2.1.71
   H2O + NAD+ + N2-Succinyl-L-glutamate 5-semialdehyde => 2 H+ + NADH + N2-Succinyl-L-glutamate  (cytosol)
   Genes: PP_4478

23. Succinylglutamate desuccinylase (SGDS), EC 3.5.1.96
   H2O + N2-Succinyl-L-glutamate => L-Glutamate + Succinate  (cytosol)
   Genes: PP_4475

24. pyrroline 5 carboxylate reductase (P5CR), EC 1.5.1.2
   1-Pyrroline-5-carboxylate + 2 H+ + NADPH => NADP+ + L-Proline  (cytosol)
   Genes: PP_5095 or PP_3778

25. Proline dehydrogenase (PROD2), EC 1.5.99.8
   FAD + L-Proline => 1-Pyrroline-5-carboxylate + FADH2 + H+  (cytosol)
   Genes: PP_4947

26. succinate semialdehyde dehydrogenase NADP (SSALy), EC 1.2.1.16
   H2O + NADP+ + Succinic semialdehyde => 2 H+ + NADPH + Succinate  (cytosol)
   Genes: PP_0213 or PP_2488 or PP_4422

27. L Arginine pyruvate transaminase (ARUH), EC 2.6.1.84
   L-Arginine + Pyruvate <=> 2-Oxoarginine + L-Alanine  (cytosol)
   Genes: PP_3721

28. Oxoarginine decarboxylase (OARGDC), EC 4.1.1.75
   2-Oxoarginine + H+ => CO2 + 4-Guanidinobutanal  (cytosol)
   Genes: PP_1394 or PP_3723

29. 4 Guanidinobutanoate (GDBTALDH), EC 1.2.1.54
   4-Guanidinobutanal + H2O + NAD+ => 4 Guanidinobutanoate + 2 H+ + NADH  (cytosol)
   Genes: PP_5278

30. 4 guanidinobutanoate amidinohydrolase (GUDBUTNAH), EC 3.5.3.7
   4 Guanidinobutanoate + H2O => 4-Aminobutanoate + Urea  (cytosol)
   Genes: PP_4523

31. Arginine succinyltransferase (AST), EC 2.3.1.109
   L-Arginine + Succinyl-CoA => CoA + H+ + N2-Succinyl-L-arginine  (cytosol)
   Genes: PP_4479 and PP_4480

32. Succinylarginine dihydrolase (SADH), EC 2.6.1.69
   2 H2O + 2 H+ + N2-Succinyl-L-arginine => CO2 + 2 Ammonium + N2-Succinyl-L-ornithine  (cytosol)
   Genes: PP_4477

33. Arginine deiminase (ARGDI), EC 3.5.3.6
   L-Arginine + H2O => L-Citrulline + Ammonium  (cytosol)
   Genes: 12633_01023 or 12633_03262

34. ornithine carbamoyltransferase catabolic (OCBT2i), EC 2.1.3.3
   L-Citrulline + H+ + Phosphate => Carbamoyl phosphate + Ornithine  (cytosol)
   Genes: PP_1000

35. ornithine cyclodeaminase (ORNCD), EC 4.3.1.12
   Ornithine => Ammonium + L-Proline  (cytosol)
   Genes: PP_3190 or PP_3533 or PP_4431

36. Ornithine Decarboxylase (ORNDC), EC 4.1.1.17
   H+ + Ornithine => CO2 + Putrescine  (cytosol)
   Genes: PP_0864

37. arginine racemase (ARGR)
   L-Arginine <=> D-Arginine  (cytosol)
   Genes: PP_3722

38. aminopeptidase pro gly (AMPTASEPG), EC 3.4.11.2
   H2O + L-Prolinylglycine => Glycine + L-Proline  (cytosol)
   Genes: PP_0980 or PP_2017

39. arginine decarboxylase (ARGDCpp), EC 4.1.1.19
   L-Arginine + H+ => Agmatine + CO2  (compartment p)
   Genes: PP_0567

40. carbamoyl phosphate synthase glutamine hydrolysing (CBPS), EC 6.3.5.5
   2 ATP + L-Glutamine + H2O + Bicarbonate => 2 ADP + Carbamoyl phosphate + L-Glutamate + 2 H+ + Phosphate  (cytosol)
   Genes: PP_4723 and PP_4724

41. 5 methylthioribose 1 phosphate isomerase (MTRI), EC 5.3.1.23
   5-Methylthio-5-deoxy-D-ribose 1-phosphate <=> 5-Methylthio-5-deoxy-D-ribulose 1-phosphate  (cytosol)
   Genes: PP_1766

Genes: PP_0214, PP_4108, PP_5278, PP_1481, PP_2801, PP_5289, PP_5185, PP_5186, PP_1346, PP_4481, PP_2196, PP_3633, PP_0432, PP_0980, PP_2017, PP_0567, PP_0184, PP_1088, PP_3721, PP_4479, PP_4480, PP_4723, PP_4724, PP_s0001, PP_4811, PP_0691, PP_4523, PP_1766, PP_1394, PP_3723, PP_1000, PP_1079, PP_3190, PP_3533, PP_4431, PP_0864, PP_4947, PP_5095, PP_3778, PP_5182, PP_2180, PP_4477, PP_4475, PP_4478, PP_0213, PP_2488, PP_4422, PP_3590, PP_1972, 12633_01023, 12633_03262, PP_3722